Beta oxidation of unsaturated fatty acids (n-7) (mitochondrial) in Homo sapiens
Subsystem of blankName (QuantitativeBiology/ai-hackathon-humangem), a genome-scale metabolic model of Homo sapiens. It holds 17 reactions and 12 genes.

1. MAR03240, EC 1.3.8.7, 1.3.8.8, 1.3.8.9, 1.3.99.-
   (13Z)-eicosenoyl-CoA + FAD -> FADH2 + trans,cis-2,13-eicosadienoyl-CoA  (mitochondria)
   Genes: ACADVL or ACADL or ACADM or ACAD9

2. MAR03241, EC 4.2.1.17
   H2O + trans,cis-2,13-eicosadienoyl-CoA -> 3(S)-hydroxy-13-cis-eicosenoyl-CoA  (mitochondria)
   Genes: HADHA

3. MAR03242, EC 1.1.1.35, 1.1.1.211
   3(S)-hydroxy-13-cis-eicosenoyl-CoA + NAD+ -> 3-oxo-13-cis-eicosenoyl-CoA + H+ + NADH  (mitochondria)
   Genes: HSD17B10 and HADHA and HADH

4. MAR03243, EC 2.3.1.16, 1.1.1.211
   3-oxo-13-cis-eicosenoyl-CoA + CoA -> acetyl-CoA + cis-vaccenoyl-CoA  (mitochondria)
   Genes: HADHA and HADHB and ACAA2

5. MAR03244, EC 1.3.8.7, 1.3.8.8, 1.3.8.9, 1.3.99.-
   cis-vaccenoyl-CoA + FAD -> FADH2 + trans,cis-octadeca-2,11-dienoyl-CoA  (mitochondria)
   Genes: ACADVL or ACADL or ACADM or ACAD9

6. MAR03245, EC 4.2.1.17
   H2O + trans,cis-octadeca-2,11-dienoyl-CoA -> (S)-3-hydroxy-11-cis-octadecenoyl-CoA  (mitochondria)
   Genes: HADHA

7. MAR03246, EC 1.1.1.35, 1.1.1.211
   (S)-3-hydroxy-11-cis-octadecenoyl-CoA + NAD+ -> 3-oxo-11-cis-octadecenoyl-CoA + H+ + NADH  (mitochondria)
   Genes: HSD17B10 and HADHA and HADH

8. MAR03247, EC 2.3.1.16, 1.1.1.211
   3-oxo-11-cis-octadecenoyl-CoA + CoA -> acetyl-CoA + palmitoleoyl-CoA  (mitochondria)
   Genes: HADHA and HADHB and ACAA2

9. MAR03250, EC 1.3.8.7, 1.3.8.8, 1.3.8.9, 1.3.99.-
   FAD + palmitoleoyl-CoA -> FADH2 + trans,cis-hexadeca-2,9-dienoyl-CoA  (mitochondria)
   Genes: ACADVL or ACADL or ACADM or ACAD9
   Evidence: PMID 1047780, 8973539, 11135616

10. MAR03252, EC 4.2.1.17
   H2O + trans,cis-hexadeca-2,9-dienoyl-CoA -> (S)-3-hydroxypalmitoleoyl-CoA  (mitochondria)
   Genes: HADHA
   Evidence: PMID 9920399, 10407780, 9568246, 7923814

11. MAR03254, EC 1.1.1.35, 1.1.1.211
   (S)-3-hydroxypalmitoleoyl-CoA + NAD+ -> 3-oxopalmitoleoyl-CoA + H+ + NADH  (mitochondria)
   Genes: HSD17B10 and HADHA and HADH
   Evidence: PMID 7923814, 8319713, 11427448, 9920399

12. MAR03256, EC 2.3.1.16, 1.1.1.211
   3-oxopalmitoleoyl-CoA + CoA -> (7Z)-tetradecenoyl-CoA + acetyl-CoA  (mitochondria)
   Genes: HADHA and HADHB and ACAA2
   Evidence: PMID 7923814, 9920399, 9568246

13. MAR03258, EC 1.3.8.7, 1.3.8.8, 1.3.8.9, 1.3.99.-
   (7Z)-tetradecenoyl-CoA + FAD -> FADH2 + trans,cis-myristo-2,7-dienoyl-CoA  (mitochondria)
   Genes: ACADVL or ACADL or ACADM or ACAD9
   Evidence: PMID 1047780, 8973539, 11135616

14. MAR03260, EC 4.2.1.17
   H2O + trans,cis-myristo-2,7-dienoyl-CoA -> cis-(3S)-hydroxytetradec-7-enoyl-CoA  (mitochondria)
   Genes: HADHA
   Evidence: PMID 9568246, 7923814, 9920399, 10407780

15. MAR03262, EC 1.1.1.35, 1.1.1.211
   cis-(3S)-hydroxytetradec-7-enoyl-CoA + NAD+ -> 3-oxomyrist-7-enoyl-CoA + H+ + NADH  (mitochondria)
   Genes: HSD17B10 and HADHA and HADH
   Evidence: PMID 8319713, 11427448, 9920399, 7923814

16. MAR03264, EC 2.3.1.16, 1.1.1.211
   3-oxomyrist-7-enoyl-CoA + CoA -> (5Z)-dodecenoyl-CoA + acetyl-CoA  (mitochondria)
   Genes: HADHA and HADHB and ACAA2
   Evidence: PMID 9920399, 9568246, 7923814

17. 3-cis-Dodecenoyl-CoA delta3-cis-delta2-trans-isomerase (MAR03272), EC 5.3.3.8, 5.3.3.-
   (2E)-dodecenoyl-CoA <-> (5Z)-dodecenoyl-CoA  (mitochondria)
   Genes: ECH1 or ECI1 or ECI2
   Evidence: PMID 8486162
   Rhea 23716; KEGG R04100; MetaNetX MNXR108657, MNXR97183